Cardiolipin Biosynthesis CL(16:0/16:1(9Z)/16:0/18:2(9Z,11Z)) (SMP0223645)

Organism: Homo sapiens
Category: Metabolite Pathway / Metabolic

Reactions among these elements
1. Dihydroxyacetone phosphate + NADH => Glycerol 3-phosphate + NAD; enzyme: Glycerol-3-phosphate dehydrogenase [NAD(+)], cytoplasmic (GPD1)

Proteins
Glycerol-3-phosphate dehydrogenase [NAD(+)], cytoplasmic (GPD1, P21695); 1-Acyl-sn-glycerol-3-phosphate acyltransferase epsilon (AGPAT5, Q9NUQ2); Phosphatidate cytidylyltransferase 2 (CDS2, O95674); CDP-diacylglycerol--glycerol-3-phosphate 3-phosphatidyltransferase, mitochondrial (PGS1, Q32NB8); Phosphatidylglycerophosphatase and protein-tyrosine phosphatase 1 (PTPMT1, Q8WUK0); Cardiolipin synthase (CRLS1, Q9UJA2); Glycerol-3-phosphate acyltransferase

Genes in the diagram
GPAM

Metabolites
CDP-DG(14:0/14:0); CDP-DG(16:0/14:0); Coenzyme A; Cytidine monophosphate; Cytidine triphosphate; Dihydroxyacetone phosphate; Glycerol 3-phosphate; Hydrogen Ion; LysoPA(16:0/0:0); NAD; NADH; Oleoyl-CoA; PA(16:0/14:0); PG(16:0/16:0); PGP(16:0/14:0); Phosphate; Pyrophosphate; Tetradecanoyl-CoA ; Water

Summary
Cardiolipin (CL) is an important component of the inner mitochondrial membrane where it constitutes about 20% of the total lipid composition. It is essential for the optimal function of numerous enzymes that are involved in mitochondrial energy metabolism (Wikipedia). Cardiolipin biosynthesis occurs mainly in the mitochondria, but there also exists an alternative synthesis route for CDP-diacylglycerol that takes place in the endoplasmic reticulum. This second route may supplement this pathway. All membrane-localized enzymes are coloured dark green in the image. First, dihydroxyacetone phosphate (or glycerone phosphate) from glycolysis is used by the cytosolic enzyme glycerol-3-phosphate dehydrogenase [NAD(+)] to synthesize sn-glycerol 3-phosphate. Second, the mitochondrial outer membrane enzyme glycerol-3-phosphate acyltransferase esterifies an acyl-group to the sn-1 position of sn-glycerol 3-phosphate to form 1-acyl-sn-glycerol 3-phosphate (lysophosphatidic acid or LPA). Third, the enzyme 1-acyl-sn-glycerol-3-phosphate acyltransferase converts LPA into phosphatidic acid (PA or 1,2-diacyl-sn-glycerol 3-phosphate) by esterifying an acyl-group to the sn-2 position of the glycerol backbone. PA is then transferred to the inner mitochondrial membrane to continue cardiolipin synthesis. Fourth, magnesium-dependent phosphatidate cytidylyltransferase catalyzes the conversion of PA into CDP-diacylglycerol. Fifth, CDP-diacylglycerol--glycerol-3-phosphate 3-phosphatidyltransferase synthesizes phosphatidylglycerophosphate (PGP). Sixth, phosphatidylglycerophosphatase and protein-tyrosine phosphatase dephosphorylates PGP to form phosphatidylglycerol (PG). Last, cardiolipin synthase catalyzes the synthesis of cardiolipin by transferring a phosphatidyl group from a second CDP-diacylglycerol to PG. It requires a divalent metal cation cofactor.

References
PMID 16678169, PMID 21173190, PMID 22409430, PMID 18238778, PMID 16460752, PMID 24549054, PMID 7772607, PMID 14702039, PMID 17974005